Organism: Escherichia coli
Category: Metabolic

Description
Phospholipids are membrane components in E. coli. The major phospholipids of E. coli are phosphatidylethanolamine, phosphatidylglycerol and cardiolipin. All phospholipids contain sn-glycerol-3-phosphate esterified with fatty acids at the sn-1 and sn-2 positions. The reaction starts from a glycerone phosphate (dihydroxyacetone phosphate) produced in glycolysis. The glycerone phosphate is transformed to a sn-glycerol 3-phosphate (glycerol 3 phosphate) by NADPH driven glycerol-3-phosphate dehydrogenase. Sn-glycerol 3-phosphate is transformed to a 1-acyl-sn-glycerol 3-phosphate(1-oleyl-2-lyso-phosphatidate , 1-palmitoylglycerol 3-phosphate , 1-stearoyl-sn-glycerol 3-phosphate). This can be achieve by a sn-glycerol-3-phosphate 1-0-acyltransferase that interacts either with a long-chain acyl-CoA or with an acyl-[acp]. The 1-acyl-sn-glycerol 3-phosphate is transformed into a 1,2-diacyl-sn-glycerol 3-phosphate through a 1-acylglycerol-3-phosphate O-acyltransferase. This compound is then converted into a CPD-diacylglycerol through a CTP (phosphatidate cytididyltransferase. CPD-diacylglycerol can be transformed either to a L-1-phosphatidylserine or a L-1-phosphatidylglycerol-phosphate through a phosphatidylserine synthase or a phosphatidylglycerophosphate synthase respectively. The L-1-phosphatidylserine transforms into L-1-phosphatidylethanolamine through a phosphatidylserine decarboxylase, o the other hand L-1-phosphatidylglycerol-phosphate gets transformed into a L-1-phosphatidyl-glycerol through a phosphatidylglycerophosphatase. These 2 products combines produce a cardiolipin and a ethanolamine. The L-1 phosphatidyl-glycerol can also interact with cardiolipin synthase resulting in a glycerol and a cardiolipin.

References
PMID 26443744

Pathway: Phospholipid Biosynthesis CL(10:0/16:0/20:1(11Z)/26:1(9Z)) (PW756868)